Cardiolipin Biosynthesis CL(8:0/16:0/i-21:0/25:0) (SMP0234611)

Organism: Homo sapiens
Category: Metabolite Pathway / Metabolic

Summary
Cardiolipin (CL) is an important component of the inner mitochondrial membrane where it constitutes about 20% of the total lipid composition. It is essential for the optimal function of numerous enzymes that are involved in mitochondrial energy metabolism (Wikipedia). Cardiolipin biosynthesis occurs mainly in the mitochondria, but there also exists an alternative synthesis route for CDP-diacylglycerol that takes place in the endoplasmic reticulum. This second route may supplement this pathway. All membrane-localized enzymes are coloured dark green in the image. First, dihydroxyacetone phosphate (or glycerone phosphate) from glycolysis is used by the cytosolic enzyme glycerol-3-phosphate dehydrogenase [NAD(+)] to synthesize sn-glycerol 3-phosphate. Second, the mitochondrial outer membrane enzyme glycerol-3-phosphate acyltransferase esterifies an acyl-group to the sn-1 position of sn-glycerol 3-phosphate to form 1-acyl-sn-glycerol 3-phosphate (lysophosphatidic acid or LPA). Third, the enzyme 1-acyl-sn-glycerol-3-phosphate acyltransferase converts LPA into phosphatidic acid (PA or 1,2-diacyl-sn-glycerol 3-phosphate) by esterifying an acyl-group to the sn-2 position of the glycerol backbone. PA is then transferred to the inner mitochondrial membrane to continue cardiolipin synthesis. Fourth, magnesium-dependent phosphatidate cytidylyltransferase catalyzes the conversion of PA into CDP-diacylglycerol. Fifth, CDP-diacylglycerol--glycerol-3-phosphate 3-phosphatidyltransferase synthesizes phosphatidylglycerophosphate (PGP). Sixth, phosphatidylglycerophosphatase and protein-tyrosine phosphatase dephosphorylates PGP to form phosphatidylglycerol (PG). Last, cardiolipin synthase catalyzes the synthesis of cardiolipin by transferring a phosphatidyl group from a second CDP-diacylglycerol to PG. It requires a divalent metal cation cofactor.

Reactions among these elements
1. Dihydroxyacetone phosphate + NADH => Glycerol 3-phosphate + NAD; catalysed by Glycerol-3-phosphate dehydrogenase [NAD(+)], cytoplasmic (GPD1)
2. Octanoyl-CoA + Glycerol 3-phosphate => Coenzyme A + LysoPA(8:0/0:0); catalysed by Glycerol-3-phosphate acyltransferase (GPAM)

Proteins
Glycerol-3-phosphate dehydrogenase [NAD(+)], cytoplasmic (GPD1, P21695); 1-Acyl-sn-glycerol-3-phosphate acyltransferase epsilon (AGPAT5, Q9NUQ2); Phosphatidate cytidylyltransferase 2 (CDS2, O95674); CDP-diacylglycerol--glycerol-3-phosphate 3-phosphatidyltransferase, mitochondrial (PGS1, Q32NB8); Phosphatidylglycerophosphatase and protein-tyrosine phosphatase 1 (PTPMT1, Q8WUK0); Cardiolipin synthase (CRLS1, Q9UJA2); Glycerol-3-phosphate acyltransferase

Genes in the diagram
GPAM

Metabolites
Coenzyme A; Cytidine monophosphate; Cytidine triphosphate; Dihydroxyacetone phosphate; Glycerol 3-phosphate; Hydrogen Ion; LysoPA(8:0/0:0); NAD; NADH; Octanoyl-CoA; PA(8:0/16:0); PG(16:0/16:0); Phosphate; Pyrophosphate; Water

References
PMID 16678169, PMID 21173190, PMID 22409430, PMID 16460752, PMID 24549054, PMID 7772607, PMID 14702039, PMID 17974005